Path2Models BMID000000141952: Pantothenate and CoA biosynthesis
Organism: Haemophilus influenzae F3047
15 reactions and 22 genes.
The model assigns no subsystems; reactions are grouped by the KEGG pathway of their KEGG reaction, so a group may be only a fragment of its pathway. Arrows are two-way because the pipeline did not curate directions.

reaction | equation | compartment | EC | gene rule | PMID
pyruvate:pyruvate acetaldehydetransferase (decarboxylating) | H(+) + 2 pyruvate <=> CO(2) + 2-acetyllactate | intracellular | 2.2.1.6, 4.1.3.18 | HICON_00170 or HICON_00180 or HICON_06610 or MetaCyc_GJ9O_1624_MONOMER or MetaCyc_GJ9O_1625_MONOMER | -
2,3-Dihydroxy-3-methylbutanoate:NADP+ oxidoreductase (isomerizing) | H(+) + 2-acetyllactate + NADPH <=> NADP(+) + 2,3-dihydroxy-3-methylbutanoate | intracellular | 1.1.1.86 | HICON_08060 or MetaCyc_GJ9O_560_MONOMER | -
2,3-Dihydroxy-3-methylbutanoate hydro-lyase | 2,3-dihydroxy-3-methylbutanoate <=> H2O + 3-methyl-2-oxobutanoate | intracellular | 4.2.1.9 | HICON_06600 or MetaCyc_GJ9O_385_MONOMER | -
L-Valine:2-oxoglutarate aminotransferase | 3-methyl-2-oxobutanoate + L-glutamate <=> L-valine zwitterion + 2-oxoglutarate | intracellular | 2.6.1.42, 2.6.1.6 | HICON_01040 or HICON_11890 or MetaCyc_GJ9O_1715_MONOMER | -
N-[(R)-4'-Phosphopantothenoyl]-L-cysteine carboxy-lyase | H(+) + N-[(R)-4-phosphonatopantothenoyl]-L-cysteinate <=> CO(2) + D-pantetheine 4'-phosphate | intracellular | 4.1.1.36 | HICON_04460 or MetaCyc_GJ9O_168_MONOMER | -
ATP:pantothenate 4'-phosphotransferase | H(+) + D-pantetheine 4'-phosphate + ADP <=> pantetheine + ATP | intracellular | 2.7.1.33, 2.7.1.34 | HICON_07660 | -
ATP:pantetheine-4'-phosphate adenylyltransferase | H(+) + ATP + D-pantetheine 4'-phosphate <=> diphosphate(3-) + 3'-dephospho-CoA(2-) | intracellular | 2.7.7.3 | HICON_07450 or MetaCyc_GJ9O_486_MONOMER | -
ATP:dephospho-CoA 3'-phosphotransferase | H(+) + CoA + ADP <=> ATP + 3'-dephospho-CoA(2-) | intracellular | 2.7.1.24 | HICON_05120 or MetaCyc_GJ9O_235_MONOMER | -
Dephospho-CoA nucleotidohydrolase | H2O + 3'-dephospho-CoA(2-) <=> 2 H(+) + AMP + D-pantetheine 4'-phosphate | intracellular | 3.6.1.9 | HICON_07450 | -
[Acyl-carrier-protein] 4'-pantetheine-phosphohydrolase | H2O + holo-[acyl-carrier protein] <=> apo-[acyl-carrier protein] + D-pantetheine 4'-phosphate | intracellular | 3.1.4.14 | - | -
CoA:apo-[acyl-carrier-protein] pantetheinephosphotransferase | CoA + apo-[acyl-carrier protein] <=> adenosine 3',5'-bisphosphate + holo-[acyl-carrier protein] | intracellular | 2.7.8.-, 2.7.8.7 | HICON_13210 or MetaCyc_GJ9O_1086_MONOMER | -
(R)-4'-Phosphopantothenate:L-cysteine ligase | H(+) + diphosphate(3-) + AMP + N-[(R)-4-phosphonatopantothenoyl]-L-cysteinate <=> ATP + (R)-4'-phosphopantothenate + L-cysteine zwitterion | intracellular | 6.3.2.5 | HICON_04460 | -
(R)-4'-Phosphopantothenate:L-cysteine ligase | (R)-4'-phosphopantothenate + L-cysteine zwitterion + CTP(3-) <=> H(+) + diphosphate(3-) + CMP + N-[(R)-4-phosphonatopantothenoyl]-L-cysteinate | intracellular | 6.3.2.5 | HICON_04460 or MetaCyc_GJ9O_168_MONOMER | -
ATP:pantothenate 4'-phosphotransferase | H(+) + N-[(R)-4-phosphonatopantothenoyl]-L-cysteinate + ADP <=> ATP + N-[(R)-pantothenoyl]-L-cysteinate | intracellular | 2.7.1.33 | HICON_07660 | -
ATP:pantothenate 4'-phosphotransferase | H(+) + (R)-4'-phosphopantothenate + ADP <=> ATP + (R)-pantothenate | intracellular | 2.7.1.33 | HICON_07660 or MetaCyc_GJ9O_514_MONOMER | -

Genes: HICON_01040, HICON_11890, MetaCyc_GJ9O_1715_MONOMER, HICON_06600, MetaCyc_GJ9O_385_MONOMER, HICON_00170, HICON_00180, HICON_06610, MetaCyc_GJ9O_1624_MONOMER, MetaCyc_GJ9O_1625_MONOMER, HICON_05120, MetaCyc_GJ9O_235_MONOMER, HICON_07660, HICON_04460, MetaCyc_GJ9O_168_MONOMER, MetaCyc_GJ9O_514_MONOMER, HICON_08060, MetaCyc_GJ9O_560_MONOMER, HICON_07450, MetaCyc_GJ9O_486_MONOMER, HICON_13210, MetaCyc_GJ9O_1086_MONOMER